Carbon metabolism - Cyphomyrmex costatus
KEGG pathway ccoa01200
Organism: Cyphomyrmex costatus (Eukaryotes > Animals > Insects > Hymenoptera)
The steps and any description are KEGG's general ones. This genome's genes are matched to them by orthology.
Only part of this genome's gene assignments is listed here.
Class: Pathway map

Carbon metabolism is the most basic aspect of life. This map presents an overall view of central carbon metabolism, where the number of carbons is shown for each compound denoted by a circle, excluding a cofactor (CoA, CoM, THF, or THMPT) that is replaced by an asterisk. The map contains carbon utilization pathways of glycolysis (map00010), pentose phosphate pathway (map00030), and citrate cycle (map00020), and six known carbon fixation pathways (map00710 and map00720) as well as some pathways of methane metabolism (map00680). The six carbon fixation pathways are: (1) reductive pentose phosphate cycle (Calvin cycle) in plants and cyanobacteria that perform oxygenic photosynthesis, (2) reductive citrate cycle in photosynthetic green sulfur bacteria and some chemolithoautotrophs, (3) 3-hydroxypropionate bi-cycle in photosynthetic green nonsulfur bacteria, two variants of 4-hydroxybutyrate pathways in Crenarchaeota called (4) hydroxypropionate-hydroxybutyrate cycle and (5) dicarboxylate-hydroxybutyrate cycle, and (6) reductive acetyl-CoA pathway in methanogenic bacteria.

Pentose phosphate pathway (Pentose phosphate cycle) (module M00004, complete in this genome):
(1) beta-D-Glucose 6-phosphate => D-Glucono-1,5-lactone 6-phosphate. beta-D-Glucose 6-phosphate + NADP+ <=> D-Glucono-1,5-lactone 6-phosphate + NADPH + H+ (R02736, EC 1.1.1.363, 1.1.1.49). Catalysed by glucose-6-phosphate 1-dehydrogenase: Zw (108778442). Alternatively: beta-D-Glucose 6-phosphate + NAD+ <=> D-Glucono-1,5-lactone 6-phosphate + NADH + H+ (R10907, EC 1.1.1.363). Catalysed by glucose-6-phosphate 1-dehydrogenase: Zw.
(2) D-Glucono-1,5-lactone 6-phosphate => 6-Phospho-D-gluconate. D-Glucono-1,5-lactone 6-phosphate + H2O <=> 6-Phospho-D-gluconate (R02035, EC 3.1.1.31). Catalysed by 6-phosphogluconolactonase: Pgls (108780452).
(3) 6-Phospho-D-gluconate => D-Ribulose 5-phosphate. 6-Phospho-D-gluconate + NADP+ <=> D-Ribulose 5-phosphate + CO2 + NADPH + H+ (R01528, EC 1.1.1.44). Catalysed by 6-phosphogluconate dehydrogenase: Pgd (108781575). Alternatively: 6-Phospho-D-gluconate + NAD+ <=> D-Ribulose 5-phosphate + CO2 + NADH + H+ (R10221, EC 1.1.1.343). Catalysed by 6-phosphogluconate dehydrogenase: Pgd.
(4) D-Ribulose 5-phosphate <=> D-Xylulose 5-phosphate (R01529, EC 5.1.3.1). Catalysed by ribulose-phosphate 3-epimerase: Rpe (108781960).
(5) From the product of step 3: D-Ribulose 5-phosphate <=> D-Ribose 5-phosphate. D-Ribose 5-phosphate <=> D-Ribulose 5-phosphate (R01056, EC 5.3.1.6). Catalysed by ribose 5-phosphate isomerase A: Rpi (108777224).
(6) D-Ribose 5-phosphate + D-Xylulose 5-phosphate <=> Sedoheptulose 7-phosphate + D-Glyceraldehyde 3-phosphate. Sedoheptulose 7-phosphate + D-Glyceraldehyde 3-phosphate <=> D-Ribose 5-phosphate + D-Xylulose 5-phosphate (R01641, EC 2.2.1.1). Catalysed by transketolase: 108778336.
(7) Sedoheptulose 7-phosphate + D-Glyceraldehyde 3-phosphate <=> D-Erythrose 4-phosphate + D-Fructose 6-phosphate (R08575, EC 2.2.1.2). Catalysed by transaldolase: Taldo (108780927).
(8) D-Erythrose 4-phosphate + D-Xylulose 5-phosphate <=> D-Fructose 6-phosphate + D-Glyceraldehyde 3-phosphate. D-Fructose 6-phosphate + D-Glyceraldehyde 3-phosphate <=> D-Erythrose 4-phosphate + D-Xylulose 5-phosphate (R01067, EC 2.2.1.1). Catalysed by transketolase: 108778336.
(9) D-Fructose 6-phosphate <=> alpha-D-Glucose 6-phosphate. alpha-D-Glucose 6-phosphate <=> D-Fructose 6-phosphate (R13199, EC 5.3.1.9). Catalysed by glucose-6-phosphate isomerase: Pgi (108774292).
(10) alpha-D-Glucose 6-phosphate <=> beta-D-Glucose 6-phosphate (R02739, EC 5.3.1.9). Catalysed by glucose-6-phosphate isomerase: Pgi.

Glycolysis (Embden-Meyerhof pathway), glucose => pyruvate (module M00001, complete in this genome):
(1) alpha-D-Glucose => alpha-D-Glucose 6-phosphate. alpha-D-Glucose + ADP <=> alpha-D-Glucose 6-phosphate + AMP (R09085, EC 2.7.1.147). Catalysed by ADP-dependent glucokinase: 108781460.
(2) alpha-D-Glucose 6-phosphate <=> D-Fructose 6-phosphate. Reaction R13199 (Pgi), as in step 9 of module M00004.
(3) D-Fructose 6-phosphate => D-Fructose 1,6-bisphosphate. ATP + D-Fructose 6-phosphate <=> ADP + D-Fructose 1,6-bisphosphate (R00756, EC 2.7.1.11). Catalysed by 6-phosphofructokinase 1: Pfk (108781705).
(4) D-Fructose 1,6-bisphosphate <=> Glycerone phosphate + D-Glyceraldehyde 3-phosphate (R01068, EC 4.1.2.13). Catalysed by fructose-bisphosphate aldolase, class I: Ald1 (108774195).
(5) Glycerone phosphate <=> D-Glyceraldehyde 3-phosphate. D-Glyceraldehyde 3-phosphate <=> Glycerone phosphate (R01015, EC 5.3.1.1). Catalysed by triosephosphate isomerase (TIM): Tpi (108776009).
(6) D-Glyceraldehyde 3-phosphate <=> 3-Phospho-D-glyceroyl phosphate. Reaction R01061 or R01063.
(7) 3-Phospho-D-glyceroyl phosphate <=> 3-Phospho-D-glycerate. ATP + 3-Phospho-D-glycerate <=> ADP + 3-Phospho-D-glyceroyl phosphate (R01512, EC 2.7.2.3). Catalysed by phosphoglycerate kinase: Pgk (108777589).
(8) 3-Phospho-D-glycerate <=> 2-Phospho-D-glycerate. 2-Phospho-D-glycerate <=> 3-Phospho-D-glycerate (R01518, EC 5.4.2.11). Catalysed by 2,3-bisphosphoglycerate-dependent phosphoglycerate mutase: Pglym78 (108771288).
(9) 2-Phospho-D-glycerate <=> Phosphoenolpyruvate. 2-Phospho-D-glycerate <=> Phosphoenolpyruvate + H2O (R00658, EC 4.2.1.11). Catalysed by enolase 1/2/3: Eno (108772681).
(10) Phosphoenolpyruvate => Pyruvate. ATP + Pyruvate <=> ADP + Phosphoenolpyruvate (R00200, EC 2.7.1.40). Catalysed by pyruvate kinase: 108781352.

Citrate cycle, second carbon oxidation, 2-oxoglutarate => oxaloacetate (module M00011, complete in this genome):
(1) 2-Oxoglutarate + Enzyme N6-(lipoyl)lysine => [Dihydrolipoyllysine-residue succinyltransferase] S-succinyldihydrolipoyllysine. Reaction R00621 then R03316 or R01700.
(2) [Dihydrolipoyllysine-residue succinyltransferase] S-succinyldihydrolipoyllysine => Succinyl-CoA + Enzyme N6-(dihydrolipoyl)lysine. Succinyl-CoA + Enzyme N6-(dihydrolipoyl)lysine <=> CoA + [Dihydrolipoyllysine-residue succinyltransferase] S-succinyldihydrolipoyllysine (R02570, EC 2.3.1.61). Catalysed by 2-oxoglutarate dehydrogenase E2 component (dihydrolipoamide succinyltransferase): 108773417.
(3) Enzyme N6-(dihydrolipoyl)lysine => Enzyme N6-(lipoyl)lysine. Enzyme N6-(dihydrolipoyl)lysine + NAD+ <=> Enzyme N6-(lipoyl)lysine + NADH + H+ (R07618, EC 1.8.1.4). Catalysed by dihydrolipoyl dehydrogenase: 108773589.
(4) Succinyl-CoA <=> Succinate. GTP + Succinate + CoA <=> GDP + Orthophosphate + Succinyl-CoA (R00432, EC 6.2.1.4). Catalysed by succinyl-CoA synthetase alpha subunit: Scsalpha1 (108774433); succinyl-CoA synthetase beta subunit: ScsbetaA (108779665). Alternatively: ITP + Succinate + CoA <=> IDP + Orthophosphate + Succinyl-CoA (R00727, EC 6.2.1.4). Catalysed by succinyl-CoA synthetase alpha subunit: Scsalpha1; succinyl-CoA synthetase beta subunit: ScsbetaA.
(5) Succinate <=> Fumarate. Quinone + Succinate <=> Hydroquinone + Fumarate (R02164, EC 1.3.5.1). Catalysed by succinate dehydrogenase (ubiquinone) cytochrome b560 subunit: 108780944; succinate dehydrogenase (ubiquinone) membrane anchor subunit: SdhD (108776844).
(6) Fumarate <=> (S)-Malate. (S)-Malate <=> Fumarate + H2O (R01082, EC 4.2.1.2). Catalysed by fumarate hydratase, class II: 108782081.
(7) (S)-Malate <=> Oxaloacetate. (S)-Malate + NAD+ <=> Oxaloacetate + NADH + H+ (R00342, EC 1.1.1.37). Catalysed by malate dehydrogenase: Mdh1 (108782795); malate dehydrogenase: Mdh2 (108778751).

Malonate semialdehyde pathway, propanoyl-CoA => acetyl-CoA (module M00013, complete in this genome):
(1) Propanoyl-CoA => Propenoyl-CoA. Electron-transferring flavoprotein + Propanoyl-CoA <=> Reduced electron-transferring flavoprotein + Propenoyl-CoA (R04432, EC 1.3.8.1). Catalysed by butyryl-CoA dehydrogenase: Arc42 (108783382).
(2) Propenoyl-CoA => 3-Hydroxypropionyl-CoA. 3-Hydroxypropionyl-CoA <=> Propenoyl-CoA + H2O (R03045, EC 4.2.1.17, 4.2.1.-). Catalysed by enoyl-CoA hydratase: Echs1 (108776879); multifunctional beta-oxidation protein: 108775352.
(3) 3-Hydroxypropionyl-CoA => 3-Hydroxypropanoate. Reaction R03158.
(4) 3-Hydroxypropanoate => 3-Oxopropanoate. 3-Hydroxypropanoate + NAD+ <=> 3-Oxopropanoate + NADH + H+ (R01608, EC 1.1.1.59). Catalysed by 3-hydroxyisobutyrate/3-hydroxypropionate dehydrogenase: 108780490.
(5) 3-Oxopropanoate => Acetyl-CoA. 3-Oxopropanoate + CoA + NAD+ <=> Acetyl-CoA + CO2 + NADH + H+ (R00705, EC 1.2.1.18, 1.2.1.27). Catalysed by malonate-semialdehyde dehydrogenase (acetylating) / methylmalonate-semialdehyde dehydrogenase: 108772725. Alternatively: 3-Oxopropanoate + CoA + NADP+ <=> Acetyl-CoA + CO2 + NADPH + H+ (R00706, EC 1.2.1.18). Catalysed by malonate-semialdehyde dehydrogenase (acetylating) / methylmalonate-semialdehyde dehydrogenase: 108772725.

Glycine cleavage system (module M00621, complete in this genome):
(1) Glycine + Lipoylprotein <=> [Protein]-S8-aminomethyldihydrolipoyllysine + CO2 (R03425, EC 1.4.4.2). Catalysed by glycine cleavage system P protein (glycine dehydrogenase): 108780848.
(2) [Protein]-S8-aminomethyldihydrolipoyllysine + Tetrahydrofolate <=> Dihydrolipoylprotein + 5,10-Methylenetetrahydrofolate + Ammonia (R04125, EC 2.1.2.10). Catalysed by glycine cleavage system T protein (aminomethyltransferase): 108777331.
(3) Dihydrolipoylprotein => Lipoylprotein. Dihydrolipoylprotein + NAD+ <=> Lipoylprotein + NADH + H+ (R03815, EC 1.8.1.4). Catalysed by dihydrolipoyl dehydrogenase: 108773589.
(4) From the substrate of step 2: Glycine + Tetrahydrofolate => Ammonia + 5,10-Methylenetetrahydrofolate. Glycine + Tetrahydrofolate + NAD+ <=> 5,10-Methylenetetrahydrofolate + Ammonia + CO2 + NADH + H+ (R01221, EC 1.4.1.27). Catalysed by glycine cleavage system P protein (glycine dehydrogenase): 108780848; dihydrolipoyl dehydrogenase: 108773589; glycine cleavage system T protein (aminomethyltransferase): 108777331; glycine cleavage system H protein: ppl (108772836).

Serine biosynthesis, glycerate-3P => serine (module M00020, complete in this genome):
(1) 3-Phospho-D-glycerate => 3-Phosphonooxypyruvate. 3-Phospho-D-glycerate + NAD+ <=> 3-Phosphonooxypyruvate + NADH + H+ (R01513, EC 1.1.1.95). Catalysed by D-3-phosphoglycerate dehydrogenase / 2-oxoglutarate reductase: 108775628.
(2) 3-Phosphonooxypyruvate => O-Phospho-L-serine. O-Phospho-L-serine + 2-Oxoglutarate <=> 3-Phosphonooxypyruvate + L-Glutamate (R04173, EC 2.6.1.52). Catalysed by phosphoserine aminotransferase: 108781355.
(3) O-Phospho-L-serine => L-Serine. O-Phospho-L-serine + H2O <=> L-Serine + Orthophosphate (R00582, EC 3.1.3.3). Catalysed by phosphoserine phosphatase: aay (108778006).

Citrate cycle, first carbon oxidation, oxaloacetate => 2-oxoglutarate (module M00010, complete in this genome):
(1) Oxaloacetate + Acetyl-CoA <=> Citrate. Reaction R00351.
(2) Citrate => Isocitrate. Citrate <=> cis-Aconitate + H2O (R01325, EC 4.2.1.3). Catalysed by aconitate hydratase: 108783608. Then: Isocitrate <=> cis-Aconitate + H2O (R01900, EC 4.2.1.3). Catalysed by aconitate hydratase: 108783608. Alternatively: Citrate <=> Isocitrate (R01324, EC 4.2.1.3). Catalysed by aconitate hydratase: 108783608.
(3) Isocitrate => 2-Oxoglutarate. Isocitrate + NADP+ <=> Oxalosuccinate + NADPH + H+ (R01899, EC 1.1.1.42). Catalysed by isocitrate dehydrogenase: Idh (108779859). Then: Oxalosuccinate <=> 2-Oxoglutarate + CO2 (R00268, EC 1.1.1.42). Catalysed by isocitrate dehydrogenase: Idh. Alternatively: Isocitrate + NADP+ <=> 2-Oxoglutarate + CO2 + NADPH + H+ (R00267, EC 1.1.1.42). Catalysed by isocitrate dehydrogenase: Idh.

Reductive pentose phosphate cycle (Calvin cycle) (module M00165, partly present):
(1) CO2 + D-Ribulose 1,5-bisphosphate => 3-Phospho-D-glycerate. Reaction R00024.
(2) 3-Phospho-D-glycerate <=> 3-Phospho-D-glyceroyl phosphate. Reaction R01512 (Pgk), as in step 7 of module M00001.
(3) 3-Phospho-D-glyceroyl phosphate <=> D-Glyceraldehyde 3-phosphate. Reaction R01061 or R01063.
(4) D-Glyceraldehyde 3-phosphate <=> Glycerone phosphate. Reaction R01015 (Tpi), as in step 5 of module M00001.
(5) D-Glyceraldehyde 3-phosphate + Glycerone phosphate <=> D-Fructose 1,6-bisphosphate. Reaction R01068 (Ald1), as in step 4 of module M00001.
(6) D-Fructose 1,6-bisphosphate => D-Fructose 6-phosphate. D-Fructose 1,6-bisphosphate + H2O <=> D-Fructose 6-phosphate + Orthophosphate (R00762, EC 3.1.3.11). Catalysed by fructose-1,6-bisphosphatase I: fbp (108773016).
(7) D-Fructose 6-phosphate + D-Glyceraldehyde 3-phosphate <=> D-Erythrose 4-phosphate + D-Xylulose 5-phosphate. Reaction R01067 (108778336), as in step 8 of module M00004.
(8) D-Erythrose 4-phosphate + Glycerone phosphate => Sedoheptulose 1,7-bisphosphate. Sedoheptulose 1,7-bisphosphate <=> Glycerone phosphate + D-Erythrose 4-phosphate (R01829, EC 4.1.2.13). Catalysed by fructose-bisphosphate aldolase, class I: Ald1.
(9) From the product of step 7: D-Erythrose 4-phosphate + D-Fructose 6-phosphate <=> Sedoheptulose 7-phosphate + D-Glyceraldehyde 3-phosphate. Reaction R08575 (Taldo), as in step 7 of module M00004.
(10) From the product of step 8: Sedoheptulose 1,7-bisphosphate => Sedoheptulose 7-phosphate. Reaction R01845.
(11) Sedoheptulose 7-phosphate + D-Glyceraldehyde 3-phosphate <=> D-Ribose 5-phosphate + D-Xylulose 5-phosphate. Reaction R01641 (108778336), as in step 6 of module M00004.
(12) D-Ribose 5-phosphate <=> D-Ribulose 5-phosphate. Reaction R01056 (Rpi), as in step 5 of module M00004.
(13) From the product of step 11: D-Xylulose 5-phosphate <=> D-Ribulose 5-phosphate. Reaction R01529 (Rpe), as in step 4 of module M00004.
(14) D-Ribulose 5-phosphate => D-Ribulose 1,5-bisphosphate. Reaction R01523.

Further reactions:
* Crotonoyl-CoA <=> (S)-3-Hydroxybutanoyl-CoA. (S)-3-Hydroxybutanoyl-CoA <=> Crotonoyl-CoA + H2O (R03026, EC 4.2.1.17). Catalysed by enoyl-CoA hydratase: Echs1.
* Pyruvate => Oxaloacetate. ATP + Pyruvate + HCO3- <=> ADP + Orthophosphate + Oxaloacetate (R00344, EC 6.4.1.1). Catalysed by pyruvate carboxylase: PCB (108772939).
* 2-Phosphoglycolate => Glycolate. 2-Phosphoglycolate + H2O <=> Glycolate + Orthophosphate (R01334, EC 3.1.3.18). Catalysed by phosphoglycolate phosphatase: 108776685.
* Glycolate + Oxygen <=> Glyoxylate + Hydrogen peroxide (R00475, EC 1.1.3.15). Catalysed by (S)-2-hydroxy-acid oxidase: Hao (108780586).
* Hydrogen peroxide => Oxygen. 2 Hydrogen peroxide <=> Oxygen + 2 H2O (R00009, EC 1.11.1.6). Catalysed by catalase: Cat (108782281).
* Glycine => L-Serine. 5,10-Methylenetetrahydrofolate + Glycine + H2O <=> Tetrahydrofolate + L-Serine (R00945, EC 2.1.2.1). Catalysed by glycine hydroxymethyltransferase: Shmt (108772014).
* D-Glycerate => 2-Phospho-D-glycerate. D-Glycerate + ATP <=> 2-Phospho-D-glycerate + ADP (R08572, EC 2.7.1.165). Catalysed by glycerate 2-kinase: 108780064.
* Oxaloacetate <=> L-Aspartate. L-Aspartate + 2-Oxoglutarate <=> Oxaloacetate + L-Glutamate (R00355, EC 2.6.1.1). Catalysed by aspartate aminotransferase, mitochondrial: Got2 (108777883).
* Acetate => Acetyl-CoA. ATP + Acetate + CoA <=> AMP + Diphosphate + Acetyl-CoA (R00235, EC 6.2.1.1). Catalysed by acetyl-CoA synthetase: AcCoAS (108777617).
* D-Ribose 5-phosphate <=> 5-Phospho-alpha-D-ribose 1-diphosphate. ATP + D-Ribose 5-phosphate <=> AMP + 5-Phospho-alpha-D-ribose 1-diphosphate (R01049, EC 2.7.6.1). Catalysed by ribose-phosphate pyrophosphokinase: Prps (108772917).
* 2-Oxoglutarate <=> L-Glutamate. L-Glutamate + NADP+ + H2O <=> 2-Oxoglutarate + Ammonia + NADPH + H+ (R00248, EC 1.4.1.3). Catalysed by glutamate dehydrogenase (NAD(P)+): Gdh (108780995).
* Pyruvate => Acetyl-CoA. Pyruvate + CoA + NAD+ <=> Acetyl-CoA + CO2 + NADH + H+ (R00209, EC 1.2.1.104). Catalysed by dihydrolipoyl dehydrogenase: 108773589; pyruvate dehydrogenase E2 component (dihydrolipoyllysine-residue acetyltransferase): 108773533.
* Butanoyl-CoA => Crotonoyl-CoA. Butanoyl-CoA + FAD <=> FADH2 + Crotonoyl-CoA (R01175, EC 1.3.8.1). Catalysed by butyryl-CoA dehydrogenase: Arc42.
* 2-Oxoglutarate => Succinyl-CoA. 2-Oxoglutarate + CoA + NAD+ <=> Succinyl-CoA + CO2 + NADH + H+ (R08549, EC 1.2.1.105). Catalysed by dihydrolipoyl dehydrogenase: 108773589; 2-oxoglutarate dehydrogenase E2 component (dihydrolipoamide succinyltransferase): 108773417.
* alpha-D-Glucose 6-phosphate <=> beta-D-Fructose 6-phosphate (R02740, EC 5.3.1.9). Catalysed by glucose-6-phosphate isomerase: Pgi.
* Formaldehyde => Formate. S-Formylglutathione + H2O <=> Formate + Glutathione (R00527, EC 3.1.2.12). Catalysed by S-formylglutathione hydrolase: 108781356.
* Formaldehyde => Formate. S-(Hydroxymethyl)glutathione + NAD+ <=> S-Formylglutathione + NADH + H+ (R06983, EC 1.1.1.284). Catalysed by S-(hydroxymethyl)glutathione dehydrogenase / alcohol dehydrogenase: Fdh (108774479).

Modules complete in this genome:
* Serine biosynthesis, glycerate-3P => serine (M00020)
* Citrate cycle, first carbon oxidation, oxaloacetate => 2-oxoglutarate (M00010)
* Citrate cycle, second carbon oxidation, 2-oxoglutarate => oxaloacetate (M00011)
* Glycolysis, core module involving three-carbon compounds (M00002)
* Pentose phosphate pathway (Pentose phosphate cycle) (M00004)
* PRPP biosynthesis, ribose-5P => PRPP (M00005)
* Pentose phosphate pathway, oxidative phase, glucose-6P => ribulose-5P (M00006)
* Glycolysis (Embden-Meyerhof pathway), glucose => pyruvate (M00001)
* Pentose phosphate pathway, non-oxidative phase, fructose-6P => ribose-5P (M00007)
* Malonate semialdehyde pathway, propanoyl-CoA => acetyl-CoA (M00013)
* Glycine cleavage system (M00621)
